Gut microbiome atlas model msp_0896: Reactions with no subsystem (part 2 of 2)
Organism: Candidatus Methanomassiliicoccus intestinalis (metagenomic species pangenome msp_0896)
369 reactions.

186. triacylglycerol acylhydrolase, EC 3.1.1.3, 3.1.1.34, 3.1.1.79
   H2O + Triglyceride → Carboxylic acid + H+ + 1,2-Diacyl-sn-glycerol  (cytosol)

187. 1,2-Diacyl-sn-glycerol acylhydrolase, EC 3.1.1.3
   H2O + 1,2-Diacyl-sn-glycerol → Carboxylic acid + H+ + 2-Glyceride  (cytosol)

188. Acyl-[acyl-carrier protein]:NADP+ oxidoreductase (A-specific), EC 1.3.1.10, 1.3.1.39
   NADPH + H+ + trans-2,3-Dehydroacyl-[acyl-carrier protein] → NADP + Acyl-[acyl-carrier protein]  (cytosol)

189. NADH:ubiquinone oxidoreductase, EC 1.6.5.3
   NADH + H+ + Q → NAD + QH2  (cytosol)

190. Protein glutamine amidohydrolase, EC 3.5.1.44
   H2O + Protein glutamine → NH3 + Protein glutamate  (cytosol)

191. UDP-N-acetyl-D-glucosamine:phosphatidylinositol, EC 2.4.1.198
   UDP-N-acetylglucosamine + 1-Phosphatidyl-myo-inositol ⇌ UDP + N-Acetyl-D-glucosaminylphosphatidylinositol  (cytosol)

192. Hydorogen-peroxide:hydrogen-peroxide oxidoreductase, EC 1.11.1.6
   2 O2 + 2 3-Hydroxyanthranilate → 2 H2O2 + 2 H+ + Cinnavalininate  (cytosol)

193. UDPgalactose:beta-D-galactosyl-1,4-N-acetyl-D-glucosaminide, EC 2.4.1.87
   UDP-galactose + beta-D-Galactosyl-1,4-N-acetyl-D-glucosaminyl-R ⇌ UDP + alpha-D-Galactosyl-1,3-beta-D-galactosyl-1,4-N-acetyl-D- glucosaminyl-R  (cytosol)

194. rxn06285, EC 2.1.1.72
   S-Adenosyl-L-methionine + DNA adenine → S-Adenosyl-homocysteine + H+ + DNA 6-methylaminopurine  (cytosol)

195. alpha-L-fucoside fucohydrolase, EC 3.2.1.51
   H2O + alpha-L-Fucoside → Alcohol + L-Fucose  (cytosol)

196. 6-Phospho-beta-D-galactoside 6-phosphogalactohydrolase, EC 3.2.1.85
   H2O + 6-Phospho-beta-D-galactoside → Alcohol + 6-Phospho-D-galactose  (cytosol)

197. S-Adenosyl-L-methionine:unsaturated-phospholipid methyltransferase, EC 2.1.1.79
   S-Adenosyl-L-methionine + Phospholipid olefinic fatty acid → S-Adenosyl-homocysteine + H+ + Phospholipid cyclopropane fatty acid  (cytosol)

198. ADP-D-ribosyl-[dinitrogen reductase] ADPribosylhydrolase, EC 3.2.2.24
   H2O + ADP-D-ribosyl-[dinitrogen reductase] ⇌ ADP-D-ribose + [Dinitrogen reductase]  (cytosol)

199. rxn06394, EC 3.2.1.18
   H2O + GM3 → Neu5Ac + LacCer  (cytosol)

200. Diphthine:ammonia ligase (ADP-forming), EC 6.3.2.22
   ATP + NH3 + Diphthine → ADP + Phosphate + H+ + Diphthamide  (cytosol)

201. tRNA-guanine:queuine tRNA-ribosyltransferase, EC 2.4.2.29
   Base Q + tRNA guanine → H+ + Guanine + tRNA queuine  (cytosol)

202. UDPglucose:poly(glycerol-phosphate) alpha-D-glucosyltransferase, EC 2.4.1.52
   UDP-glucose + (Glycerophosphate)n ⇌ UDP + alpha-D-Glucosylpoly(glycerol phosphate)  (cytosol)

203. S-(2-Hydroxyacyl)glutathione hydrolase, EC 3.1.2.6
   H2O + S-(2-Hydroxyacyl)glutathione → GSH + 2-Hydroxy carboxylate  (cytosol)

204. arsenate reductase, EC 1.20.4.1
   2 GSH + 2 H+ + Arsenate ⇌ H2O + Oxidized glutathione + Arsenite  (cytosol)

205. S-Adenosyl-L-methionine:protein-L-isoaspartate O-methyltransferase, EC 2.1.1.77
   S-Adenosyl-L-methionine + Protein L-isoaspartate → S-Adenosyl-homocysteine + Protein L-isoaspartate methyl ester  (cytosol)

206. Aminoacyl-tRNA aminoacylhydrolase, EC 3.1.1.29
   H2O + N-Substituted aminoacyl-tRNA → H+ + tRNA + N-Substituted amino acid  (cytosol)

207. RNA-3'-phosphate:RNA ligase (cyclizing, AMP-forming), EC 6.5.1.4
   ATP + RNA 3'-terminal-phosphate ⇌ PPi + AMP + RNA terminal-2',3'-cyclic-phosphate  (cytosol)

208. rxn06760, EC 3.2.1.18
   H2O + GD1a → Neu5Ac + GM1  (cytosol)

209. D-Galactosyl-N-acetyl-D-galactosaminyl-(N-acetylneuraminyl)-D-, EC 3.2.1.23
   H2O + GM1 → Galactose + GM2  (cytosol)

210. rxn06752, EC 3.2.1.18
   H2O + GM2 → Neu5Ac + GA2  (cytosol)

211. Cyanoglycoside glucohydrolase, EC 3.2.1.21
   H2O + Cyanoglycoside → D-Glucose + Cyanohydrin  (cytosol)

212. rxn06889, EC 1.1.1.1
   cis-3-Chloro-2-propene-1-ol → 2 H+ + cis-3-Chloroallyl aldehyde  (cytosol)

213. Spermidine:eIF5A-lysine 4-aminobutyltransferase, EC 2.5.1.46
   Spermidine + [enzyme]-lysine ⇌ H+ + 1,3-Propanediamine + [eIF5A-precursor]-deoxyhypusine  (cytosol)

214. rxn07310, EC 2.5.1.46
   [enzyme]-lysine + Dehydrospermidine ⇌ 1,3-Propanediamine + N-(4-Aminobutylidene)-[enzyme]-lysine  (cytosol)

215. rxn07309, EC 2.5.1.46
   NADH + H+ + N-(4-Aminobutylidene)-[enzyme]-lysine → NAD + [eIF5A-precursor]-deoxyhypusine  (cytosol)

216. rubredoxin:superoxide oxidoreductase, EC 1.15.1.2
   2 H+ + O2- + Reduced rubredoxin ⇌ H2O2 + Oxidized rubredoxin  (cytosol)

217. rxn07056, EC 3.5.1.1, 3.5.1.2, 3.5.1.3, 3.5.1.4, 3.5.1.5, 3.5.1.6, 3.5.1.12, 3.5.1.19, 3.5.1.20, 3.5.1.29, 3.5.1.30, 3.5.1.35, 3.5.1.38, 3.5.1.42, 3.5.1.43, 3.5.1.44
   H2O + Amide → NH3 + Carboxylic acid  (cytosol)

218. rxn07059, EC 3.5.3.5, 3.5.3.6, 3.5.3.9, 3.5.3.12, 3.5.3.13
   NH3 + Amide → H2O + H+ + Amidines  (cytosol)

219. NADH:quinone oxidoreductase, EC 1.6.5.2
   NADH + H+ + Chinone → NAD + Quinol  (cytosol)

220. rxn07846, EC 4.6.1.-
   2 GTP ⇌ 2 PPi + cdiGMP  (cytosol)

221. cyclic bis(3->5')diguanylate 3-guanylylhydrolase, EC 3.1.4.52
   H2O + cdiGMP ⇌ 5'-Phosphoguanylyl(3'->5')guanosine  (cytosol)

222. 3-oxoacyl-[acyl-carrier-protein] reductase (n-C12:1), EC 1.1.1.100
   NADPH + H+ + 3-oxo-cis-dodec-5-enoyl-[acyl-carrier protein] → NADP + (R)-3-hydroxy-cis-dodec-5-enoyl-[acyl-carrier protein]  (cytosol)

223. 3-oxoacyl-[acyl-carrier-protein] reductase (n-C14:1), EC 1.1.1.100
   NADPH + H+ + 3-oxo-cis-myristol-7-eoyl-[acyl-carrier protein] → NADP + (R)-3-hydroxy-cis-myristol-7-eoyl-[acyl-carrier protein]  (cytosol)

224. 3-oxoacyl-[acyl-carrier-protein] reductase (n-C16:1), EC 1.1.1.100
   NADPH + H+ + 3-oxo-cis-palm-9-eoyl-[acyl-carrier protein] → NADP + (R)-3-hydroxy-cis-palm-9-eoyl-[acyl-carrier protein]  (cytosol)

225. 3-oxoacyl-[acyl-carrier-protein] reductase (n-C18:0), EC 1.1.1.100
   NADPH + H+ + 3-Oxooctadecanoyl-[acyl-carrier protein] → NADP + R-3-Hydroxyoctadecanoyl-acyl-carrierprotein-  (cytosol)

226. 3-oxoacyl-[acyl-carrier-protein] reductase (n-C18:1), EC 1.1.1.100
   NADPH + H+ + 3-oxo-cis-vacc-11-enoyl-[acyl-carrier protein] → NADP + (R)-3-hydroxy-cis-vacc-11-enoyl-[acyl-carrier protein]  (cytosol)

227. 3-oxoacyl-[acyl-carrier-protein] reductase (n-C4:0), EC 1.1.1.100
   NADPH + H+ + Acetoacetyl-ACP → NADP + (R)-3-Hydroxyacyl-[acyl-carrier protein]  (cytosol)

228. Arbutin 6-phosphate glucohydrolase, EC 3.2.1.86
   H2O + Arbutin-6P → D-glucose-6-phosphate + Quinol  (cytosol)

229. allantoate amidohydrolase, EC 3.5.3.9
   2 H2O + 2 H+ + Allantoate → CO2 + 2 NH3 + Ureidoglycolate  (cytosol)

230. 4-amino-2-methyl-5-phosphomethylpyrimidine synthetase
   H2O + NAD + AIR → NADH + 2 Formate + 4 H+ + 4-Amino-5-phosphomethyl-2-methylpyrimidine  (cytosol)

231. Biotin synthase, EC 2.8.1.6
   S-Adenosyl-L-methionine + S + Dethiobiotin → L-Methionine + H+ + BIOT + 5'-Deoxyadenosine  (cytosol)

232. cyclopropane fatty acid synthase (Phosphatidylethanolamine, n-C16:0), EC 2.1.1.79
   2 S-Adenosyl-L-methionine + phosphatidylethanolamine dihexadec-9enoyl → 2 S-Adenosyl-homocysteine + 3 H+ + cyclopropane phosphatidylethanolamine dihexadec-9,10-cyclo-anoyl  (cytosol)

233. cyclopropane fatty acid synthase (Phosphatidylglycerol, n-C16:0), EC 2.1.1.79
   2 S-Adenosyl-L-methionine + Phosphatidylglycerol dihexadec-9-enoyl → 2 S-Adenosyl-homocysteine + 2 H+ + cyclopropane phosphatidylglycerol dihexadec-9,10-cyclo-anoyl  (cytosol)

234. cyclopropane fatty acid synthase (Phosphatidylethanolamine, n-C18:0), EC 2.1.1.79
   2 S-Adenosyl-L-methionine + phosphatidylethanolamine dioctadec-11-enoyl → 2 S-Adenosyl-homocysteine + 3 H+ + cyclopropane phosphatidylethanolamine dioctadec-11,12-cyclo-anoyl  (cytosol)

235. cyclopropane fatty acid synthase (Phosphatidylglycerol, n-C18:0), EC 2.1.1.79
   2 S-Adenosyl-L-methionine + Phosphatidylglycerol dioctadec-11-enoyl → 2 S-Adenosyl-homocysteine + 2 H+ + cyclopropane phosphatidylglycerol dioctadec-11,12-cyclo-anoyl  (cytosol)

236. Glycerophosphodiester phosphodiesterase (Glycerophosphoserine), EC 3.1.4.46
   H2O + Glycerophosphoserine → L-Serine + Glycerol-3-phosphate  (cytosol)

237. heptosyltransferase IV (LPS core synthesis), EC 2.4.1.56
   ADP-L-glycero-D-manno-heptose + glucosyl-glucosyl-galactosyl-glucosyl-inner core oligosaccharide lipid A ⇌ ADP + core oligosaccharide lipid A  (cytosol)

238. L-alanyl-gamma-D-glutamyl-meso-diaminopimelate hydrolase
   H2O + L-alanine-D-glutamate-meso-2,6-diaminoheptanedioate ⇌ meso-2,6-Diaminopimelate + L-alanine-D-glutamate  (cytosol)

239. Lysophospholipase L1 (2-acylglycerophosphotidate, n-C12:0) (periplasm), EC 3.1.1.5
   H2O + 1-dodecanoyl-sn-glycerol 3-phosphate → H+ + Glycerol-3-phosphate + ddca  (cytosol)

240. Lysophospholipase L1 (2-acylglycerophosphotidate, n-C14:0) (periplasm), EC 3.1.1.5
   H2O + 1-tetradecanoyl-sn-glycerol 3-phosphate → H+ + Glycerol-3-phosphate + Myristic acid  (cytosol)

241. Lysophospholipase L1 (2-acylglycerophosphotidate, n-C14:1) (periplasm), EC 3.1.1.5
   H2O + 1-tetradec-7-enoyl-sn-glycerol 3-phosphate → H+ + Glycerol-3-phosphate + tetradecenoate  (cytosol)

242. Lysophospholipase L1 (2-acylglycerophosphotidate, n-C16:0) (periplasm), EC 3.1.1.5
   H2O + 1-hexadecanoyl-sn-glycerol 3-phosphate → H+ + Glycerol-3-phosphate + Palmitate  (cytosol)

243. Lysophospholipase L1 (2-acylglycerophosphotidate, n-C16:1) (periplasm), EC 3.1.1.5
   H2O + 1-hexadec-9-enoyl-sn-glycerol 3-phosphate → H+ + Glycerol-3-phosphate + hexadecenoate  (cytosol)

244. Lysophospholipase L1 (2-acylglycerophosphotidate, n-C18:0) (periplasm), EC 3.1.1.5
   H2O + 1-octadecanoyl-sn-glycerol 3-phosphate → H+ + Glycerol-3-phosphate + ocdca  (cytosol)

245. Lysophospholipase L1 (2-acylglycerophosphotidate, n-C18:1) (periplasm), EC 3.1.1.5
   H2O + 1-octadec-11-enoyl-sn-glycerol 3-phosphate → H+ + Glycerol-3-phosphate + octadecenoate  (cytosol)

246. Lysophospholipase L1 (2-acylglycerophosphoethanolamine, n-C12:0) (periplasm), EC 3.1.1.5
   H2O + 1-Acyl-sn-glycero-3-phosphoethanolamine dodecanoyl → H+ + Glycerophosphoethanolamine + ddca  (cytosol)

247. Lysophospholipase L1 (2-acylglycerophosphoethanolamine, n-C14:0) (periplasm), EC 3.1.1.5
   H2O + 1-Acyl-sn-glycero-3-phosphoethanolamine tetradecanoyl → H+ + Glycerophosphoethanolamine + Myristic acid  (cytosol)

248. Lysophospholipase L1 (2-acylglycerophosphoethanolamine, n-C14:1) (periplasm), EC 3.1.1.5
   H2O + 1-Acyl-sn-glycero-3-phosphoethanolamine tetradec-7-enoyl → H+ + Glycerophosphoethanolamine + tetradecenoate  (cytosol)

249. Lysophospholipase L1 (2-acylglycerophosphoethanolamine, n-C16:0) (periplasm), EC 3.1.1.5
   H2O + 1-Acyl-sn-glycero-3-phosphoethanolamine hexadecanoyl → H+ + Palmitate + Glycerophosphoethanolamine  (cytosol)

250. Lysophospholipase L1 (2-acylglycerophosphoethanolamine, n-C16:1) (periplasm), EC 3.1.1.5
   H2O + 1-Acyl-sn-glycero-3-phosphoethanolamine hexadec-9-enoyl → H+ + Glycerophosphoethanolamine + hexadecenoate  (cytosol)

251. Lysophospholipase L1 (2-acylglycerophosphoethanolamine, n-C18:0) (periplasm), EC 3.1.1.5
   H2O + H+ + L-2-Lysophosphatidylethanolamine → Glycerophosphoethanolamine + ocdca  (cytosol)

252. Lysophospholipase L1 (2-acylglycerophosphoethanolamine, n-C18:1) (periplasm), EC 3.1.1.5
   H2O + L-2-Lysophosphatidylethanolamine → H+ + Glycerophosphoethanolamine + octadecenoate  (cytosol)

253. Lysophospholipase L1 (2-acylglycerophosphoglycerol, n-C12:0) (periplasm), EC 3.1.1.5
   H2O + 1-Acyl-sn-glycero-3-phosphoglycerol dodecanoyl → H+ + ddca + Glycerophosphoglycerol  (cytosol)

254. Glycerophosphodiester phosphodiesterase (Glycerophosphoglycerol), EC 3.1.4.46
   H2O + Glycerophosphoglycerol → Glycerol-3-phosphate + Glycerol  (cytosol)

255. Lysophospholipase L1 (2-acylglycerophosphoglycerol, n-C14:0) (periplasm), EC 3.1.1.5
   H2O + 1-Acyl-sn-glycero-3-phosphoglycerol tetradecanoyl → H+ + Glycerophosphoglycerol + Myristic acid  (cytosol)

256. Lysophospholipase L1 (2-acylglycerophosphoglycerol, n-C14:1) (periplasm), EC 3.1.1.5
   H2O + 1-Acyl-sn-glycero-3-phosphoglycerol tetradec-7-enoyl → H+ + Glycerophosphoglycerol + tetradecenoate  (cytosol)

257. Lysophospholipase L1 (2-acylglycerophosphoglycerol, n-C16:0) (periplasm), EC 3.1.1.5
   H2O + 1-Acyl-sn-glycero-3-phosphoglycerol hexadecanoyl → H+ + Palmitate + Glycerophosphoglycerol  (cytosol)

258. Lysophospholipase L1 (2-acylglycerophosphoglycerol, n-C16:1) (periplasm), EC 3.1.1.5
   H2O + 1-Acyl-sn-glycero-3-phosphoglycerol hexadec-9-enoyl → H+ + Glycerophosphoglycerol + hexadecenoate  (cytosol)

259. Lysophospholipase L1 (2-acylglycerophosphoglycerol, n-C18:0) (periplasm), EC 3.1.1.5
   H2O + 1-Acyl-sn-glycero-3-phosphoglycerol octadecanoyl → H+ + ocdca + Glycerophosphoglycerol  (cytosol)

260. Lysophospholipase L1 (2-acylglycerophosphoglycerol, n-C18:1) (periplasm), EC 3.1.1.5
   H2O + 1-Acyl-sn-glycero-3-phosphoglycerol octadec-11-enoyl → H+ + Glycerophosphoglycerol + octadecenoate  (cytosol)

261. Lysophospholipase L2 (2-acylglycerophosphotidate, n-C12:0), EC 3.1.1.5
   H2O + 2-dodecanoyl-sn-glycerol 3-phosphate → H+ + Glycerol-3-phosphate + ddca  (cytosol)

262. Lysophospholipase L2 (2-acylglycerophosphotidate, n-C14:0), EC 3.1.1.5
   H2O + 2-tetradecanoyl-sn-glycerol 3-phosphate → H+ + Glycerol-3-phosphate + Myristic acid  (cytosol)

263. Lysophospholipase L2 (2-acylglycerophosphotidate, n-C14:1), EC 3.1.1.5
   H2O + 2-tetradec-7-enoyl-sn-glycerol 3-phosphate → H+ + Glycerol-3-phosphate + tetradecenoate  (cytosol)

264. Lysophospholipase L2 (2-acylglycerophosphotidate, n-C16:0), EC 3.1.1.5
   H2O + 2-hexadecanoyl-sn-glycerol 3-phosphate → H+ + Glycerol-3-phosphate + Palmitate  (cytosol)

265. Lysophospholipase L2 (2-acylglycerophosphotidate, n-C16:1), EC 3.1.1.5
   H2O + 2-hexadec-9-enoyl-sn-glycerol 3-phosphate → H+ + Glycerol-3-phosphate + hexadecenoate  (cytosol)

266. Lysophospholipase L2 (2-acylglycerophosphotidate, n-C18:0), EC 3.1.1.5
   H2O + 2-octadecanoyl-sn-glycerol 3-phosphate → H+ + Glycerol-3-phosphate + ocdca  (cytosol)

267. Lysophospholipase L2 (2-acylglycerophosphotidate, n-C18:1), EC 3.1.1.5
   H2O + 2-octadec-11-enoyl-sn-glycerol 3-phosphate → H+ + Glycerol-3-phosphate + octadecenoate  (cytosol)

268. Lysophospholipase L2 (2-acylglycerophosphoethanolamine, n-C12:0), EC 3.1.1.5
   H2O + 2-Acyl-sn-glycero-3-phosphoethanolamine dodecanoyl → H+ + Glycerophosphoethanolamine + ddca  (cytosol)

269. Lysophospholipase L2 (2-acylglycerophosphoethanolamine, n-C14:0), EC 3.1.1.5
   H2O + 2-Acyl-sn-glycero-3-phosphoethanolamine tetradecanoyl → H+ + Glycerophosphoethanolamine + Myristic acid  (cytosol)

270. Lysophospholipase L2 (2-acylglycerophosphoethanolamine, n-C14:1), EC 3.1.1.5
   H2O + 2-Acyl-sn-glycero-3-phosphoethanolamine tetradec-7-enoyl → H+ + Glycerophosphoethanolamine + tetradecenoate  (cytosol)

271. Lysophospholipase L2 (2-acylglycerophosphoethanolamine, n-C16:0), EC 3.1.1.5
   H2O + 2-Acyl-sn-glycero-3-phosphoethanolamine (n-C16:0) → H+ + Palmitate + Glycerophosphoethanolamine  (cytosol)

272. Lysophospholipase L2 (2-acylglycerophosphoethanolamine, n-C16:1), EC 3.1.1.5
   H2O + 2-Acyl-sn-glycero-3-phosphoethanolamine hexadec-9-enoyl → H+ + Glycerophosphoethanolamine + hexadecenoate  (cytosol)

273. Lysophospholipase L2 (2-acylglycerophosphoethanolamine, n-C18:0), EC 3.1.1.5
   H2O + 2-Acyl-sn-glycero-3-phosphoethanolamine (n-C18:0) → H+ + Glycerophosphoethanolamine + ocdca  (cytosol)

274. Lysophospholipase L2 (2-acylglycerophosphoethanolamine, n-C18:1), EC 3.1.1.5
   H2O + 2-Acyl-sn-glycero-3-phosphoethanolamine octadec-11-enoyl → H+ + Glycerophosphoethanolamine + octadecenoate  (cytosol)

275. Lysophospholipase L2 (2-acylglycerophosphoglycerol, n-C12:0), EC 3.1.1.5
   H2O + 2-Acyl-sn-glycero-3-phosphoglycerol dodecanoyl → H+ + ddca + Glycerophosphoglycerol  (cytosol)

276. Lysophospholipase L2 (2-acylglycerophosphoglycerol, n-C14:0), EC 3.1.1.5
   H2O + 2-Acyl-sn-glycero-3-phosphoglycerol tetradecanoyl → H+ + Glycerophosphoglycerol + Myristic acid  (cytosol)

277. Lysophospholipase L2 (2-acylglycerophosphoglycerol, n-C14:1), EC 3.1.1.5
   H2O + 2-Acyl-sn-glycero-3-phosphoglycerol tetradec-7-enoyl → H+ + Glycerophosphoglycerol + tetradecenoate  (cytosol)

278. Lysophospholipase L2 (2-acylglycerophosphoglycerol, n-C16:0), EC 3.1.1.5
   H2O + 2-Acyl-sn-glycero-3-phosphoglycerol hexadecanoyl → H+ + Palmitate + Glycerophosphoglycerol  (cytosol)

279. Lysophospholipase L2 (2-acylglycerophosphoglycerol, n-C16:1), EC 3.1.1.5
   H2O + 2-Acyl-sn-glycero-3-phosphoglycerol hexadec-9-enoyl → H+ + Glycerophosphoglycerol + hexadecenoate  (cytosol)

280. Lysophospholipase L2 (2-acylglycerophosphoglycerol, n-C18:0), EC 3.1.1.5
   H2O + 2-Acyl-sn-glycero-3-phosphoglycerol octadecanoyl → H+ + ocdca + Glycerophosphoglycerol  (cytosol)

281. Lysophospholipase L2 (2-acylglycerophosphoglycerol, n-C18:1), EC 3.1.1.5
   H2O + 2-Acyl-sn-glycero-3-phosphoglycerol octadec-11-enoyl → H+ + Glycerophosphoglycerol + octadecenoate  (cytosol)

282. Lysyl-tRNA synthetase, EC 6.1.1.6
   ATP + L-Lysine + H+ + tRNA(Lys) → PPi + AMP + L-Lysine-tRNA (Lys)  (cytosol)

283. 5'-nucleotidase (dIMP), EC 3.1.3.5
   H2O + dIMP → Phosphate + H+ + Deoxyinosine  (cytosol)

284. nucleoside-triphosphatase (dITP), EC 3.6.1.15
   H2O + dITP → Phosphate + H+ + dIDP  (cytosol)

285. nucleoside-triphosphatase (XTP), EC 3.6.1.15
   H2O + XTP → Phosphate + H+ + XDP  (cytosol)

286. Nucleoside triphosphate tripolyhydrolase, EC 3.1.5.1
   H2O + GTP → H+ + Guanosine + Triphosphate  (cytosol)

287. phosphoadenylyl-sulfate reductase (glutaredoxin), EC 1.8.4.8
   3-phosphoadenylylsulfate + glutaredoxin (reduced) → Adenosine 3-5-bisphosphate + Sulfite + glutaredoxin (oxidized)  (cytosol)

288. Adenosine 3',5'-bisphosphate 3'(2')-phosphohydrolase, EC 3.1.3.7
   H2O + Adenosine 3-5-bisphosphate → Phosphate + AMP + H+  (cytosol)

289. polyphosphate kinase, EC 2.7.4.1
   ATP + Phosphate + H+ ⇌ ADP + PPi  (cytosol)

290. UDP-N-acetyl-D-glucosamine pyrophosphohydrolase (periplasm), EC 3.6.1.45
   H2O + UDP-N-acetylglucosamine → UMP + N-Acetyl-D-glucosamine1-phosphate  (cytosol)

291. UDP-N-acetylglucosamine diphosphorylase, EC 2.7.7.23
   UTP + N-Acetyl-D-glucosamine1-phosphate ⇌ PPi + UDP-N-acetyl-D-galactosamine  (cytosol)

292. UDP-N-acetyl-D-galactosamine pyrophosphohydrolase (periplasm), EC 3.6.1.45
   H2O + UDP-N-acetyl-D-galactosamine → UMP + N-Acetyl-D-galactosamine 1-phosphate  (cytosol)

293. UDPgalactose pyrophosphohydrolase, EC 3.6.1.45
   H2O + UDP-galactose → UMP + D-Galactose 1-phosphate  (cytosol)

294. UDP-D-glucuronate pyrophosphohydrolase (periplasm), EC 3.6.1.45
   H2O + UDPglucuronate → UMP + D-Glucuronate 1-phosphate  (cytosol)

295. UDP-N-acetylmuramate:L-alanyl-gamma-D-glutamyl-meso-diaminopimelate ligase
   ATP + UDP-MurNAc + L-alanine-D-glutamate-meso-2,6-diaminoheptanedioate → ADP + Phosphate + H+ + UDP-N-acetylmuramoyl-L-alanyl-D-gamma-glutamyl-meso-2-6-diaminopimelate  (cytosol)

296. L-sorbitol dehydrogenase (L-sorbose-producing), EC 1.1.1.14
   NADH + H+ + L-Sorbose → NAD + D-Gulitol  (cytosol)

297. 1,4-alpha-glucan branching enzyme, EC 2.4.1.18
   Amylose ⇌ Glycogen  (cytosol)

298. cpd00155 phosphorylase, EC 2.4.1.1
   Phosphate + H+ + Glycogen ⇌ Glucose-1-phosphate + glycogen(n-1)  (cytosol)

299. glycogen phosphorylase, EC 2.4.1.1
   Phosphate + H+ + branching glycogen ⇌ Glucose-1-phosphate + glycogen(n-1)branch  (cytosol)

300. glycogen synthase (ADPGlc), EC 2.4.1.21
   ADPglucose + glycogen(n-1) ⇌ ADP + Glycogen  (cytosol)

301. 1,4-alpha-glucan branching enzyme (glycogen -> bglycogen), EC 2.4.1.18
   Glycogen ⇌ branching glycogen  (cytosol)

302. glycogen synthase (UDPGlc), EC 2.4.1.11
   UDP-glucose + glycogen(n-1) ⇌ UDP + Glycogen  (cytosol)

303. glutamate-5-semialdehyde dehydrogenase, EC 1.2.1.41
   NADH + L-Glutamyl 5-phosphate ⇌ NAD + Phosphate + L-Glutamate5-semialdehyde  (cytosol)

304. nucleoside-triphosphatase (dGTP), EC 3.6.1.15
   H2O + dGTP → Phosphate + H+ + dGDP  (cytosol)

305. rxn90002, EC 2.7.2.3
   H+ + 3-Phosphoglycerate + dGTP ⇌ 1,3-Bisphospho-D-glycerate + dGDP  (cytosol)

306. rxn90003, EC 2.7.2.3
   H+ + dATP + 3-Phosphoglycerate ⇌ dADP + 1,3-Bisphospho-D-glycerate  (cytosol)

307. biotin synthase, EC 2.8.1.6
   S + Dethiobiotin → 2 H+ + BIOT  (cytosol)

308. mevalonate kinase (utp), EC 2.7.1.36
   UTP + Mevalonic acid → UDP + 5-phosphomevalonate  (cytosol)

309. mevalonate kinase (gtp), EC 2.7.1.36
   GTP + Mevalonic acid → GDP + 5-phosphomevalonate  (cytosol)

310. mevalonate kinase (ctp), EC 2.7.1.36
   CTP + Mevalonic acid → CDP + 5-phosphomevalonate  (cytosol)

311. cytosine 5-methyltransferase, EC 2.1.1.37
   S-Adenosyl-L-methionine + Cytosine → S-Adenosyl-homocysteine + H+ + 5-Methylcytosine  (cytosol)

312. dihydroxy-acid dehydratase (2,3-dihydroxy-3-methylpentanoate), EC 4.2.1.9
   2,3-Dihydroxy-3-methylvalerate → H2O + (R)-2-Oxo-3-methylpentanoate  (cytosol)

313. alpha-amylase, EC 3.2.1.1
   Starch ⇌ Dextrin  (cytosol)

314. alpha-N-arabinofuranosidase, EC 3.2.1.55
   2 H2O + Arabinan ⇌ 3 L-Arabinose  (cytosol)

315. Salicin 6-phosphate glucohydrolase, EC 3.2.1.86
   H2O + Salicin-6P → D-glucose-6-phosphate + Saligenin  (cytosol)

316. xylan 1,4-beta-xylosidase, EC 3.2.1.37
   H2O + 1,4-beta-D-Xylan ⇌ Xylose  (cytosol)

317. dCMP deaminase (CMP), EC 3.5.4.12
   H2O + CMP + H+ → NH3 + UMP  (cytosol)

318. NAD kinase (GTP), EC 2.7.1.23
   NAD + GTP → NADP + GDP  (cytosol)

319. NAD kinase (dGTP), EC 2.7.1.23
   NAD + dGTP → NADP + dGDP  (cytosol)

320. NAD kinase (dTTP), EC 2.7.1.23
   NAD + TTP → NADP + dTDP  (cytosol)

321. 2,3-diketo-5-methylthio-1-phosphopentane degradation reaction
   3 H2O + 2,3-diketo5-methylthio-1-phosphopentane → Phosphate + Formate + 7 H+ + 4-methylthio 2-oxobutyrate  (cytosol)

322. CDP-glycerol:poly(glycerophosphate) glycerophosphotransferase, EC 2.7.8.12
   45 CDPglycerol + N-Acetyl-beta-D-mannosaminyl-1,4-N-acetyl-D- glucosaminyldiphosphoundecaprenol → 45 CMP + Prenol-45n teichoic acid  (cytosol)

323. Poly(glycerol-phosphate) alpha-glucosyltransferase, EC 2.4.1.52
   45 UDP-glucose + Prenol-45n teichoic acid → 45 UDP + Prenol-45n teichoic acid-glucose substituted  (cytosol)

324. palmitoyl-lipoteichoic acid synthesis (n=24), linked, unsubstituted, EC 2.7.8.12
   24 CDPglycerol + Diglucosyl-1,2 dipalmitoylglycerol → 24 CMP + Palmitoyllipoteichoic acid (n=24), linked, unsubstituted  (cytosol)

325. palmitoyl-lipoteichoic acid synthesis (n=24), linked, glucose substituted, EC 2.4.1.52
   24 UDP-glucose + Palmitoyllipoteichoic acid (n=24), linked, unsubstituted → 24 UDP + Palmitoyllipoteichoic acid (n=24), linked, glucose substituted  (cytosol)

326. myristoyl-lipoteichoic acid synthesis (n=24), linked, unsubstituted, EC 2.7.8.12
   24 CDPglycerol + Diglucosyl-1,2 dimyristoylglycerol → 24 CMP + Myristoyllipoteichoic acid (n=24), linked, unsubstituted  (cytosol)

327. myristoyl-lipoteichoic acid synthesis (n=24), linked, glucose substituted, EC 2.4.1.52
   24 UDP-glucose + Myristoyllipoteichoic acid (n=24), linked, unsubstituted → 24 UDP + Myristoyllipoteichoic acid (n=24), linked, glucose substituted  (cytosol)

328. stearoyl-lipoteichoic acid synthesis (n=24), linked, unsubstituted, EC 2.7.8.12
   24 CDPglycerol + Diglucosyl-1,2 distearoylglycerol → 24 CMP + Stearoyllipoteichoic acid (n=24), linked, unsubstituted  (cytosol)

329. stearoyl-lipoteichoic acid synthesis (n=24), linked, glucose substituted, EC 2.4.1.52
   24 UDP-glucose + Stearoyllipoteichoic acid (n=24), linked, unsubstituted → 24 UDP + Stearoyllipoteichoic acid (n=24), linked, glucose substituted  (cytosol)

330. isoheptadecanoyl-lipoteichoic acid synthesis (n=24), linked, unsubstituted, EC 2.7.8.12
   24 CDPglycerol + Diglucosyl-1,2 diisoheptadecanoylglycerol → 24 CMP + Isoheptadecanoyllipoteichoic acid (n=24), linked, unsubstituted  (cytosol)

331. isoheptadecanoyl-lipoteichoic acid synthesis (n=24), linked, glucose substituted, EC 2.4.1.52
   24 UDP-glucose + Isoheptadecanoyllipoteichoic acid (n=24), linked, unsubstituted → 24 UDP + Isoheptadecanoyllipoteichoic acid (n=24), linked, glucose substituted  (cytosol)

332. anteisoheptadecanoyl-lipoteichoic acid synthesis (n=24), linked, unsubstituted, EC 2.7.8.12
   24 CDPglycerol + Diglucosyl-1,2 dianteisoheptadecanoylglycerol → 24 CMP + Anteisoheptadecanoyllipoteichoic acid (n=24), linked, unsubstituted  (cytosol)

333. anteisoheptadecanoyl-lipoteichoic acid synthesis (n=24), linked, glucose substituted, EC 2.4.1.52
   24 UDP-glucose + Anteisoheptadecanoyllipoteichoic acid (n=24), linked, unsubstituted → 24 UDP + Anteisoheptadecanoyllipoteichoic acid (n=24), linked, glucose substituted  (cytosol)

334. isotetradecanoyl-lipoteichoic acid synthesis (n=24), linked, unsubstituted, EC 2.7.8.12
   24 CDPglycerol + Diglucosyl-1,2 diisotetradecanoylglycerol → 24 CMP + Isotetradecanoyllipoteichoic acid (n=24), linked, unsubstituted  (cytosol)

335. isotetradecanoyl-lipoteichoic acid synthesis (n=24), linked, glucose substituted, EC 2.4.1.52
   24 UDP-glucose + Isotetradecanoyllipoteichoic acid (n=24), linked, unsubstituted → 24 UDP + Isotetradecanoyllipoteichoic acid (n=24), linked, glucose substituted  (cytosol)

336. isopentadecanoyl-lipoteichoic acid synthesis (n=24), linked, unsubstituted, EC 2.7.8.12
   24 CDPglycerol + Diglucosyl-1,2 diisopentadecanoylglycerol → 24 CMP + Isopentadecanoyllipoteichoic acid (n=24), linked, unsubstituted  (cytosol)

337. isopentadecanoyl-lipoteichoic acid synthesis (n=24), linked, glucose substituted, EC 2.4.1.52
   24 UDP-glucose + Isopentadecanoyllipoteichoic acid (n=24), linked, unsubstituted → 24 UDP + Isopentadecanoyllipoteichoic acid (n=24), linked, glucose substituted  (cytosol)

338. anteisopentadecanoyl-lipoteichoic acid synthesis (n=24), linked, unsubstituted, EC 2.7.8.12
   24 CDPglycerol + Diglucosyl-1,2 dianteisopentadecanoylglycerol → 24 CMP + Anteisopentadecanoyllipoteichoic acid (n=24), linked, unsubstituted  (cytosol)

339. anteisopentadecanoyl-lipoteichoic acid synthesis (n=24), linked, glucose substituted, EC 2.4.1.52
   24 UDP-glucose + Anteisopentadecanoyllipoteichoic acid (n=24), linked, unsubstituted → 24 UDP + Anteisopentadecanoyllipoteichoic acid (n=24), linked, glucose substituted  (cytosol)

340. isohexadecanoyl-lipoteichoic acid synthesis (n=24), linked, unsubstituted, EC 2.7.8.12
   24 CDPglycerol + Diglucosyl-1,2 diisohexadecanoylglycerol → 24 CMP + Isohexadecanoyllipoteichoic acid (n=24), linked, unsubstituted  (cytosol)

341. isohexadecanoyl-lipoteichoic acid synthesis (n=24), linked, glucose substituted, EC 2.4.1.52
   24 UDP-glucose + Isohexadecanoyllipoteichoic acid (n=24), linked, unsubstituted → 24 UDP + Isohexadecanoyllipoteichoic acid (n=24), linked, glucose substituted  (cytosol)

342. Ferrochelatase
   Protoporphyrin + Iron(II) mycobactin T ⇌ Heme + 2 H+ + mycobactin T  (cytosol)

343. ferrochelatase
   Fe2+ + Protoporphyrin ⇌ Heme + 2 H+  (cytosol)

344. Mycobactin Fe transfer
   Iron(II) mycobactin T ⇌ Fe2+ + mycobactin T  (cytosol)

345. S-Adenosyl-L-methionine:tRNA (guanine-N1-)-methyltransferase, EC 2.1.1.31
   S-Adenosyl-L-methionine + tRNA guanine → S-Adenosyl-homocysteine + H+ + tRNA containing N1-methylguanine  (cytosol)

346. rxn11599, EC 3.5.2.6
   H2O + Penicillin G → H+ + Benzylpenicilloic acid  (cytosol)

347. adenine phosphoribosyltransferase, EC 2.4.2.7
   PPi + AICAR ⇌ PRPP + C04051  (cytosol)

348. 3-Hydroxybutyryl-CoA-hydratase
   H2O + Crotonyl-CoA ⇌ 3-Hydroxybutyryl-CoA  (cytosol)

349. 3-Hydroxybutyryl-CoA-reductase
   NAD + 3-Hydroxybutyryl-CoA ⇌ NADH + H+ + Acetoacetyl-CoA  (cytosol)

350. D-lactate dehydrogenase, EC 1.1.2.4
   D-Lactate + Menaquinone 7 → Pyruvate + mql7  (cytosol)

351. D-lactate dehydrogenase, EC 1.1.2.4
   D-Lactate + methylmenaquinone 7 → Pyruvate + methymenaquinol 7  (cytosol)

352. proline oxidase, EC 1.5.1.2
   L-Proline + Ubiquinone-8 → H+ + 1-Pyrroline-5-carboxylate + Ubiquinol-8  (cytosol)

353. Peptidoglycan subunit synthesis
   2 Undecaprenyl-diphospho-N-acetylmuramoyl--N-acetylglucosamine-L-ala-D-glu-meso-2-6-diaminopimeloyl-D-ala-D-ala → 2 H+ + 2 Bactoprenyl diphosphate + two linked disacharide pentapeptide murein units (uncrosslinked, middle of chain)  (cytosol)

354. murein polymerizing transglycosylase 2 (three linked units)
   Undecaprenyl-diphospho-N-acetylmuramoyl--N-acetylglucosamine-L-ala-D-glu-meso-2-6-diaminopimeloyl-D-ala-D-ala + two linked disacharide pentapeptide murein units (uncrosslinked, middle of chain) ⇌ Bactoprenyl diphosphate + three linked disacharide pentapeptide murein units (uncrosslinked, middle of chain)  (cytosol)

355. murein crosslinking transpeptidase 1B:(A2pm->A2pm) (periplasm)
   two linked disacharide pentapeptide murein units (uncrosslinked, middle of chain) ⇌ Ala-Ala + two disacharide linked murein units, pentapeptide corsslinked tripeptide (A2pm->A2pm) (middle of chain)  (cytosol)

356. murein L,D-carboxypeptidase (murein5px3p) (periplasm), EC 3.4.17.13
   H2O + two disacharide linked murein units, pentapeptide corsslinked tripeptide (A2pm->A2pm) (middle of chain) ⇌ Ala-Ala + two disacharide linked murein units, tripeptide crosslinked tripeptide (A2pm->A2pm) (middle of chain)  (cytosol)

357. murein L,D-endopeptidase (murein3px3p) (periplasm)
   H2O + two disacharide linked murein units, tripeptide crosslinked tripeptide (A2pm->A2pm) (middle of chain) ⇌ two linked disacharide tripeptide murein units (uncrosslinked, middle of chain)  (cytosol)

358. murein L,D-endopeptidase (murein5px3p) (periplasm)
   H2O + two disacharide linked murein units, pentapeptide corsslinked tripeptide (A2pm->A2pm) (middle of chain) ⇌ two linked disacharide pentapeptide and tripeptide murein units (uncrosslinked, middle of chain)  (cytosol)

359. ATP:N-acetyl-D-hexosamine 1-phosphotransferase, EC 2.7.1.162
   ATP + N-Acetyl-D-hexosamine ⇌ ADP + N-Acetyl-alpha-D-hexosamine 1-phosphate  (cytosol)

360. 3-sulfolactate:NAD+ oxidoreductase, EC 1.1.1.272
   NADH + H+ + 3-Sulfopyruvate ⇌ NAD + 3-Sulfolactate  (cytosol)

361. N-acyl-L-homoserine-lactone lactonohydrolase, EC 3.1.1.81
   H2O + N-Acyl-L-homoserine lactone ⇌ N-Acyl-L-homoserine  (cytosol)

362. flavodoxin reductase (NADPH), EC 1.18.1.2
   NADPH + H+ + flavodoxin (oxidized) ⇌ NADP + flavodoxin (reduced)  (cytosol)

363. ribonucleoside-triphosphate reductase (ATP) (flavodoxin)
   ATP + flavodoxin (reduced) ⇌ H2O + dATP + flavodoxin (oxidized)  (cytosol)

364. ribonucleoside-triphosphate reductase (CTP) (flavodoxin)
   CTP + flavodoxin (reduced) ⇌ H2O + dCTP + flavodoxin (oxidized)  (cytosol)

365. ribonucleoside-triphosphate reductase (UTP) (flavodoxin)
   UTP + flavodoxin (reduced) ⇌ H2O + dUTP + flavodoxin (oxidized)  (cytosol)

366. coenzyme F390 hydrolase (GTP)
   H2O + coenzyme F390 (guanosine) ⇌ H+ + GMP + coenzyme ferredoxin 420-2 (oxidized)  (cytosol)

367. coenzyme F390 synthetase (GTP)
   GTP + coenzyme ferredoxin 420-2 (oxidized) ⇌ PPi + coenzyme F390 (guanosine)  (cytosol)

368. indolepyruvate ferredoxin oxidoreductase (hydroxyphenylpyvurate)
   CoA + p-hydroxyphenylpyruvate + 2 ferredoxin (oxidized) 2[4Fe-4S] ⇌ CO2 + H+ + 4-Hydroxyphenylacetyl-CoA + 2 ferredoxin (reduced) 2[4Fe-4S]  (cytosol)

369. Ech Hydrogenase
   ferredoxin (reduced) 2[4Fe-4S] ⇌ ferredoxin (oxidized) 2[4Fe-4S]  (cytosol)